bin_009 (David-Lee86/min-com-choc): glycerol degradation I
Organism: an organism or community that the file does not name
3 reactions and 2 genes.

1. glycerol transport in/out via diffusion reversible (TRANS-RXN-131)
   glycerol [extracellular] => glycerol [cytosol]

2. ATP:glycerol 3-phosphotransferase (GLYCEROL-KIN-RXN)
   glycerol + ATP => H+ + sn-glycerol 3-phosphate + ADP  (cytosol)
   Genes: bin_009_contig7_64825_66321_-

3. DL-glycerol 3-phosphate oxidase (misleading) (RXN-15745)
   an electron-transfer quinone + sn-glycerol 3-phosphate => an electron-transfer quinol + glycerone phosphate  (cytosol)
   Genes: bin_009_contig7_67226_68746_-

Genes: bin_009_contig7_64825_66321_-, bin_009_contig7_67226_68746_-